KBase model GCF_000021385.1: Fructose and mannose metabolism
Organism: Nitratidesulfovibrio vulgaris str. 'Miyazaki F'
5 reactions and 5 genes.
The model file names no subsystems; reactions are grouped by the subsystem or pathway that their identifiers have in BiGG, VMH, KEGG or MetaCyc, so a group may be only a fragment of its pathway.

reaction | equation | compartment | EC | gene rule | PMID
D-Fructose 1-phosphate D-glyceraldehyde-3-phosphate-lyase | D-fructose-1-phosphate <-> Glycerone-phosphate + D-Glyceraldehyde | cytosol | 4.1.2.13 | DVMF_RS00090 | -
GDP-L-fucose:NADP+ 4-oxidoreductase (3,5-epimerizing) | NADP + GDP-L-fucose <-> NADPH + H+ + GDP-4-dehydro-D-rhamnose | cytosol | 1.1.1.271 | DVMF_RS13670 | -
D-Mannose 6-phosphate 1,6-phosphomutase | D-mannose-6-phosphate <-> D-Mannose1-phosphate | cytosol | 5.4.2.8 | DVMF_RS13555 | -
GDP:D-mannose-1-phosphate guanylyltransferase | GDP + D-Mannose1-phosphate <-> Phosphate + GDP-mannose | cytosol | 2.7.7.22 | DVMF_RS13645 | -
GDP-mannose 4,6-hydro-lyase (GDP-4-dehydro-6-deoxy-D-mannose-forming) | GDP-mannose -> H2O + GDP-4-dehydro-D-rhamnose | cytosol | 4.2.1.47 | DVMF_RS13665 | -